KBase model GCF_001578205.1: Lysine biosynthesis
Organism: Bacillus pumilus
9 reactions and 6 genes.
The model file names no subsystems; reactions are grouped by the subsystem or pathway that their identifiers have in BiGG, VMH, KEGG or MetaCyc, so a group may be only a fragment of its pathway.

1. Acetyl-L,L-diaminopimelate aminotransferase (rxn03086_c0), EC 2.6.1.-
   2-Oxoglutarate + N-acetyl-LL-2,6-diaminopimelate <-> L-Glutamate + L-2-Acetamido-6-oxopimelate  (cytosol)
   Genes: UP12_RS06750

2. Acetyl-CoA:L-2,3,4,5-tetrahydrodipicolinate N2-acetyltransferase (rxn03030_c0), EC 2.3.1.89
   H2O + Acetyl-CoA + tetrahydrodipicolinate <-> CoA + L-2-Acetamido-6-oxopimelate  (cytosol)
   Genes: UP12_RS06865

3. N6-Acetyl-LL-2,6-diaminoheptanedioate amidohydrolase (rxn01972_c0), EC 3.5.1.47
   H2O + N-acetyl-LL-2,6-diaminopimelate <-> Acetate + LL-2,6-Diaminopimelate  (cytosol)
   Genes: UP12_RS06870

4. LL-2,6-Diaminoheptanedioate 2-epimerase (rxn01974_c0), EC 5.1.1.7
   LL-2,6-Diaminopimelate <-> meso-2,6-Diaminopimelate  (cytosol)
   Genes: UP12_RS15130

5. UDP-N-acetylmuramoyl-L-alanyl-D-glutamate:(L)-meso-2,6-diaminoheptanedioate gamma-ligase (ADP-forming) (rxn02011_c0), EC 6.3.2.13
   ATP + meso-2,6-Diaminopimelate + UDP-N-acetylmuramoyl-L-alanyl-D-glutamate -> ADP + Phosphate + H+ + UDP-N-acetylmuramoyl-L-alanyl-D-gamma-glutamyl-meso-2-6-diaminopimelate  (cytosol)
   Genes: UP12_RS07355

6. UDP-N-acetylmuramoyl-L-alanyl-D-glutamyl-meso-2,6-diaminoheptanedioate:D-alanyl-D-alanine ligase(ADP-forming) (rxn03164_c0), EC 6.3.2.10, 6.3.2.15
   ATP + Ala-Ala + UDP-N-acetylmuramoyl-L-alanyl-D-gamma-glutamyl-meso-2-6-diaminopimelate -> ADP + Phosphate + H+ + UDP-N-acetylmuramoyl-L-alanyl-D-glutamyl-6-carboxy-L-lysyl-D-alanyl- D-alanine  (cytosol)

7. meso-2,6-diaminoheptanedioate carboxy-lyase (L-lysine-forming) (rxn00313_c0), EC 4.1.1.20
   H+ + meso-2,6-Diaminopimelate -> CO2 + L-Lysine  (cytosol)
   Genes: UP12_RS10510

8. rxn03012 (rxn03012_c0), EC 3.5.99.-
   L-2-Amino-6-oxopimelate -> H2O + H+ + tetrahydrodipicolinate  (cytosol)

9. 2,3,4,5-Tetrahydrodipicolinate:NADP+ oxidoreductase (rxn02929_c0), EC 1.3.1.26
   NADPH + H+ + Dihydrodipicolinate -> NADP + tetrahydrodipicolinate  (cytosol)

Genes: UP12_RS06750, UP12_RS06865, UP12_RS15130, UP12_RS06870, UP12_RS07355, UP12_RS10510